Purine metabolism in Gardnerella vaginalis
Subsystem of 2702.466 (emmamglass/bacterialvaginosis_interactions), a genome-scale metabolic model of Gardnerella vaginalis. It holds 43 reactions and 40 genes.
The model file names no subsystems; reactions are grouped by the subsystem or pathway that their identifiers have in BiGG, VMH, KEGG or MetaCyc, so a group may be only a fragment of its pathway.
Gene identifiers with a prefix, such as gvh:HMPREF9231_0695, appear to be sequence matches in KEGG and can belong to other species.

1. Phosphoribosylaminoimidazole-Succinocarboxamide Synthetase, EC 6.3.2.6
   L-Aspartate + 5'-Phosphoribosyl-4-carboxy-5-aminoimidazole + ATP → SAICAR + ADP + Phosphate + 2 H+  (cytosol)
   Genes: gvh:HMPREF9231_0695

2. dGTP triphosphohydrolase, EC 3.1.5.1
   dGTP + H2O ⇌ Deoxyguanosine + Triphosphate + H+  (cytosol)
   Genes: gvg:HMPREF0421_20910

3. Inosinase, EC 3.2.2.1, 3.2.2.2
   Inosine + H2O ⇌ HYXN + beta-D-Ribofuranose  (cytosol)
   Genes: gva:HMPREF0424_1044 or gvh:HMPREF9231_1032 or gvg:HMPREF0421_21146

4. Hypoxanthine Phosphoribosyltransferase, EC 2.4.2.8
   PRPP + HYXN → PPi + H+ + IMP  (cytosol)
   Genes: gvg:HMPREF0421_20441

5. IMP dehydrogenase, EC 1.1.1.205
   IMP + H2O + NAD ⇌ XMP + NADH + H+  (cytosol)
   Genes: gvh:HMPREF9231_0768 or gvg:HMPREF0421_20943 or bed:BTURN675_524

6. Gmp Synthetase, EC 6.3.4.1, 6.3.5.2
   ATP + NH3 + XMP → PPi + AMP + 3 H+ + GMP  (cytosol)
   Genes: gvh:HMPREF9231_0973

7. Guanylate Kinase, EC 2.7.4.8
   ATP + H+ + GMP ⇌ ADP + GDP  (cytosol)
   Genes: gvg:HMPREF0421_20760

8. GMP synthase, EC 6.3.5.2
   H2O + ATP + L-Glutamine + XMP → PPi + AMP + L-Glutamate + 3 H+ + GMP  (cytosol)
   Genes: gvh:HMPREF9231_0973

9. ADENYLOSUCCINATE-SYNTHASE-RXN, EC 6.3.4.4
   GTP + L-Aspartate + IMP → Adenylosuccinate + Phosphate + GDP + 2 H+  (cytosol)
   Genes: gvh:HMPREF9231_1337

10. Guanosine ribohydrolase, EC 3.2.2.1
   Guanosine + H2O ⇌ Guanine + beta-D-Ribofuranose  (cytosol)
   Genes: gva:HMPREF0424_1044 or gvh:HMPREF9231_1032 or gvg:HMPREF0421_21146

11. Diphosphate 5-Phospho-Alpha-D-Ribosyltransferase, EC 2.4.2.22, 2.4.2.7, 2.4.2.8
   PRPP + Guanine → PPi + H+ + GMP  (cytosol)
   Genes: syf:Synpcc7942_2454 or gvg:HMPREF0421_20854 or gvg:HMPREF0421_20441

12. N-Ribosyladenine Ribohydrolase, EC 3.2.2.1, 3.2.2.7
   Adenosine + H2O ⇌ Adenine + beta-D-Ribofuranose  (cytosol)
   Genes: gva:HMPREF0424_1044 or gvh:HMPREF9231_1032 or gvg:HMPREF0421_21146

13. ADENPRIBOSYLTRAN-RXN, EC 2.4.2.7, 2.4.2.8
   PRPP + Adenine → PPi + AMP + H+  (cytosol)
   Genes: syf:Synpcc7942_2454 or gvg:HMPREF0421_20854 or gvg:HMPREF0421_20441

14. Amp Phosphoribohydrolase, EC 3.2.2.4
   H2O + AMP ⇌ alpha-D-Ribose 5-phosphate + Adenine  (cytosol)
   Genes: fes:HER31_09175

15. RXN0-363, EC 3.2.2.1, 3.2.2.8
   Xanthosine + H2O ⇌ D-Ribose + XAN  (cytosol)
   Genes: gva:HMPREF0424_1044 or gvh:HMPREF9231_1032 or gvg:HMPREF0421_21146

16. Xmp:Pyrophosphate Phosphoribosyltransferase, EC 2.4.2.22, 2.4.2.8
   PRPP + XAN → PPi + H+ + XMP  (cytosol)
   Genes: gvg:HMPREF0421_20441

17. 2'-Deoxyinosine-5'-triphosphate pyrophosphohydrolase, EC 3.6.1.-, 3.6.1.19
   dITP + H2O → dIMP + PPi + 2 H+  (cytosol)
   Genes: gvh:HMPREF9231_1158 or cst:CLOST_0588

18. GTP diphosphohydrolase (diphosphate-forming), EC 3.6.1.19, 3.6.1.8
   H2O + GTP → GMP + PPi + 2 H+  (cytosol)
   Genes: gvh:HMPREF9231_1158 or cst:CLOST_0588

19. 2'-Deoxyguanosine 5'-triphosphate diphosphohydrolase, EC 3.6.1.-, 3.6.1.19
   H2O + dGTP → dGMP + PPi + 2 H+  (cytosol)
   Genes: gvh:HMPREF9231_1158 or cst:CLOST_0588

20. Dgmp Phosphotransferase, EC 2.7.4.12, 2.7.4.8
   ATP + H+ + dGMP ⇌ ADP + dGDP  (cytosol)
   Genes: gvg:HMPREF0421_20760

21. 2'-Deoxyguanosine 5'-diphosphate:oxidized-thioredoxin, EC 1.17.4.1
   GDP + trdrd ⇌ dGDP + H2O + trdox  (cytosol)
   Genes: naa:Nps_03390 or jpo:G7058_09485

22. 2'-Deoxyadenosine 5'-diphosphate:oxidized-thioredoxin, EC 1.17.4.1
   ADP + trdrd ⇌ dADP + H2O + trdox  (cytosol)
   Genes: naa:Nps_03390 or jpo:G7058_09485

23. Inosine 5'-triphosphate pyrophosphohydrolase, EC 3.6.1.-, 3.6.1.19, 3.6.1.8
   ITP + H2O → PPi + 2 H+ + IMP  (cytosol)
   Genes: gvh:HMPREF9231_1158 or cst:CLOST_0588

24. 3.6.4.9-RXN, EC 3.6.1.15, 3.6.1.3, 3.6.1.5
   H2O + ATP → ADP + Phosphate + H+  (cytosol)
   Genes: cki:Calkr_2296 or cmq:B840_02390 or ssm:Spirs_3273

25. Sulfate Adenylyltransferase, EC 2.7.7.4
   APS + PPi → Sulfate + ATP  (cytosol)
   Genes: azt:TSH58p_03810 or rpe:RPE_1761 or pcay:FRD00_13355

26. Adenylylsulfate Kinase, EC 2.7.1.25
   ATP + APS ⇌ 3-phosphoadenylylsulfate + ADP + H+  (cytosol)
   Genes: azt:TSH58p_03810 or rpe:RPE_1761 or pcay:FRD00_13355

27. Adenylate Cyclase, Nucleus, EC 4.6.1.1
   ATP → cAMP + PPi + H+  (cytosol)
   Genes: aba:Acid345_2395 or ter:Tery_3412 or arp:NIES39_A07050 or lfs:HFV01_24045

28. Guanylate Cyclase, Nucleus, EC 4.6.1.1, 4.6.1.2
   GTP → cGMP + PPi + H+  (cytosol)
   Genes: aba:Acid345_2395 or ter:Tery_3412 or arp:NIES39_A07050 or lfs:HFV01_24045

29. 1-(5'-Phosphoribosyl)-5-Amino-4-Imidazolecarboxamide:Pyrophosphate Phosphoribosyltransferase, EC 2.4.2.7
   5-Amino-4-imidazolecarboxyamide + PRPP → AICAR + PPi + H+  (cytosol)
   Genes: syf:Synpcc7942_2454 or gvg:HMPREF0421_20854

30. 10-Formyltetrahydrofolate:5'-phosphoribosyl-5-amino-4-, EC 2.1.2.3
   10-Formyltetrahydrofolate + AICAR ⇌ Tetrahydrofolate + FAICAR  (cytosol)
   Genes: gvh:HMPREF9231_0718

31. Phosphoribosylglycinamide Formyltransferase, EC 2.1.2.2
   10-Formyltetrahydrofolate + GAR ⇌ H+ + Tetrahydrofolate + N-Formyl-GAR  (cytosol)
   Genes: gvg:HMPREF0421_20872

32. Phosphoribosylformylglycinamidine Synthase, EC 6.3.5.3
   H2O + ATP + L-Glutamine + N-Formyl-GAR → ADP + Phosphate + L-Glutamate + H+ + 5'-Phosphoribosylformylglycinamidine  (cytosol)
   Genes: gvh:HMPREF9231_0694

33. Phosphoribosylformylglycinamidine Cyclo-Ligase, EC 6.3.3.1
   5'-Phosphoribosylformylglycinamidine + ATP ⇌ AIR + ADP + Phosphate + H+  (cytosol)
   Genes: gva:HMPREF0424_1033

34. IMP 1,2-hydrolase (decyclizing), EC 2.1.2.3, 3.5.4.10
   FAICAR → H2O + IMP  (cytosol)
   Genes: gvh:HMPREF9231_0718

35. Gtp Diphosphokinase, EC 2.7.6.5
   ATP + GTP ⇌ Guanosine 5'-triphosphate,3'-diphosphate + AMP + 2 H+  (cytosol)
   Genes: gvg:HMPREF0421_21112 or gvg:HMPREF0421_20625 or gvh:HMPREF9231_0928

36. Guanosine-5'-Triphosphate,3'-Diphosphate Pyrophosphatase, EC 3.6.1.11, 3.6.1.40
   H2O + Guanosine 5'-triphosphate,3'-diphosphate → Phosphate + H+ + Guanosine 3',5'-bis(diphosphate)  (cytosol)
   Genes: gvg:HMPREF0421_20721

37. Guanosine-3',5'-bis(diphosphate) 3'-pyrophosphohydrolase, EC 3.1.7.2
   Guanosine 3',5'-bis(diphosphate) + H2O → PPi + GDP  (cytosol)
   Genes: gvg:HMPREF0421_20625 or gvh:HMPREF9231_0928

38. Glutamine Ribosylpyrophosphate 5-Phosphate Amidotransferase, EC 2.4.2.14
   H2O + L-Glutamine + PRPP → PPi + L-Glutamate + H+ + 5-Phosphoribosylamine  (cytosol)
   Genes: gvg:HMPREF0421_20875

39. Phosphoribosylglycinamide Synthetase, EC 6.3.4.13
   Glycine + 5-Phosphoribosylamine + ATP → GAR + ADP + Phosphate + H+  (cytosol)
   Genes: gvg:HMPREF0421_20877

40. P1,P4-Bis(5'-Adenosyl)-Tetraphosphate Adenylohydrolase, EC 3.6.1.17, 3.6.1.61
   AppppA + H2O ⇌ ATP + AMP + H+  (cytosol)
   Genes: pas:Pars_2202

41. P1,P4-Bis(5'-nucleosyl)-tetraphosphate nucleotidohydrolase, EC 3.6.1.17
   XppppX + H2O → H+ + XMP + XTP  (cytosol)
   Genes: pas:Pars_2202

42. XTP pyrophosphohydrolase, EC 3.6.1.-, 3.6.1.19, 3.6.1.66
   XTP + H2O → PPi + 2 H+ + XMP  (cytosol)
   Genes: gvh:HMPREF9231_1158 or cst:CLOST_0588

43. Bis(5'-Nucleosyl)-Tetraphosphatase (Asymmetrical), EC 3.6.1.17
   GppppG + H2O → GTP + H+ + GMP  (cytosol)
   Genes: pas:Pars_2202